Cardiolipin Biosynthesis CL(22:5(4Z,7Z,10Z,13Z,16Z)/18:1(11Z)/22:5(4Z,7Z,10Z,13Z,16Z)/18:1(11Z)) (SMP0095361, PW096382)

Organism: Rattus norvegicus
Category: Metabolic

Description:
Cardiolipin (CL) is an important component of the inner mitochondrial membrane where it constitutes about 20% of the total lipid composition. It is essential for the optimal function of numerous enzymes that are involved in mitochondrial energy metabolism (Wikipedia). Cardiolipin biosynthesis occurs mainly in the mitochondria, but there also exists an alternative synthesis route for CDP-diacylglycerol that takes place in the endoplasmic reticulum. This second route may supplement this pathway. All membrane-localized enzymes are coloured dark green in the image. First, dihydroxyacetone phosphate (or glycerone phosphate) from glycolysis is used by the cytosolic enzyme glycerol-3-phosphate dehydrogenase [NAD(+)] to synthesize sn-glycerol 3-phosphate. Second, the mitochondrial outer membrane enzyme glycerol-3-phosphate acyltransferase esterifies an acyl-group to the sn-1 position of sn-glycerol 3-phosphate to form 1-acyl-sn-glycerol 3-phosphate (lysophosphatidic acid or LPA). Third, the enzyme 1-acyl-sn-glycerol-3-phosphate acyltransferase converts LPA into phosphatidic acid (PA or 1,2-diacyl-sn-glycerol 3-phosphate) by esterifying an acyl-group to the sn-2 position of the glycerol backbone. PA is then transferred to the inner mitochondrial membrane to continue cardiolipin synthesis. Fourth, magnesium-dependent phosphatidate cytidylyltransferase catalyzes the conversion of PA into CDP-diacylglycerol. Fifth, CDP-diacylglycerol--glycerol-3-phosphate 3-phosphatidyltransferase synthesizes phosphatidylglycerophosphate (PGP). Sixth, phosphatidylglycerophosphatase and protein-tyrosine phosphatase dephosphorylates PGP to form phosphatidylglycerol (PG). Last, cardiolipin synthase catalyzes the synthesis of cardiolipin by transferring a phosphatidyl group from a second CDP-diacylglycerol to PG. It requires a divalent metal cation cofactor.

Steps:
1. NADH + Dihydroxyacetone phosphate + Hydrogen Ion => NAD + Glycerol 3-phosphate; catalyst: Glycerol-3-phosphate dehydrogenase [NAD(+)], cytoplasmic (Gpd1l)
2. Osbondoyl-CoA + Glycerol 3-phosphate => Coenzyme A + LPA(22:5(4Z,7Z,10Z,13Z,16Z)/0:0); catalyst: Glycerol-3-phosphate acyltransferase 2, mitochondrial (Gpat2)
3. LPA(22:5(4Z,7Z,10Z,13Z,16Z)/0:0) + cis-Vaccenoyl-CoA => Coenzyme A + PA(22:5(4Z,7Z,10Z,13Z,16Z)/18:1(11Z)); catalyst: 1-acylglycerol-3-phosphate O-acyltransferase 1
4. Transport: PA(22:5(4Z,7Z,10Z,13Z,16Z)/18:1(11Z)) [Mitochondrial Outer Membrane] => PA(22:5(4Z,7Z,10Z,13Z,16Z)/18:1(11Z)) [Mitochondrial Inner Membrane]
5. Cytidine triphosphate + PA(22:5(4Z,7Z,10Z,13Z,16Z)/18:1(11Z)) => CDP-DG(22:5(4Z,7Z,10Z,13Z,16Z)/18:1(11Z)) + Pyrophosphate; catalyst: Phosphatidate cytidylyltransferase (Cds2); EC 2.7.7.41
6. CDP-DG(22:5(4Z,7Z,10Z,13Z,16Z)/18:1(11Z)) + Glycerol 3-phosphate => Cytidine monophosphate + PGP(22:5(4Z,7Z,10Z,13Z,16Z)/18:1(11Z)); catalyst: CDP-diacylglycerol--glycerol-3-phosphate 3-phosphatidyltransferase (Pgs1); EC 2.7.8.5
7. Water + PGP(22:5(4Z,7Z,10Z,13Z,16Z)/18:1(11Z)) => PG(22:5(4Z,7Z,10Z,13Z,16Z)/18:1(11Z)) + Phosphate; catalyst: Phosphatidylglycerophosphatase and protein-tyrosine phosphatase 1 (Ptpmt1)
8. CDP-DG(22:5(4Z,7Z,10Z,13Z,16Z)/18:1(11Z)) + PG(22:5(4Z,7Z,10Z,13Z,16Z)/18:1(11Z)) => Cytidine monophosphate + CL(22:5(4Z,7Z,10Z,13Z,16Z)/18:1(11Z)/22:5(4Z,7Z,10Z,13Z,16Z)/18:1(11Z)); catalyst: Cardiolipin synthase (CMP-forming) (Crls1)

Linked pathways:
Glycolysis via Dihydroxyacetone phosphate

Proteins:
Phosphatidate cytidylyltransferase (Cds2, G3V8W2); Phosphatidylglycerophosphatase and protein-tyrosine phosphatase 1 (Ptpmt1, G3V7B6); CDP-diacylglycerol--glycerol-3-phosphate 3-phosphatidyltransferase (Pgs1, D4A5W8); Cardiolipin synthase (CMP-forming) (Crls1, Q5U2V5); Glycerol-3-phosphate dehydrogenase [NAD(+)] (Gpd1l, D3ZAP9); Glycerol-3-phosphate acyltransferase 2, mitochondrial (Gpat2, D3ZI76); 1-acylglycerol-3-phosphate O-acyltransferase 1

Metabolites:
CDP-DG(22:5(4Z,7Z,10Z,13Z,16Z)/18:1(11Z)); CL(22:5(4Z,7Z,10Z,13Z,16Z)/18:1(11Z)/22:5(4Z,7Z,10Z,13Z,16Z)/18:1(11Z)); Coenzyme A; Cytidine monophosphate; Cytidine triphosphate; Dihydroxyacetone phosphate; Glycerol 3-phosphate; Hydrogen Ion; LPA(22:5(4Z,7Z,10Z,13Z,16Z)/0:0); NAD; NADH; Osbondoyl-CoA; PA(22:5(4Z,7Z,10Z,13Z,16Z)/18:1(11Z)); PG(22:5(4Z,7Z,10Z,13Z,16Z)/18:1(11Z)); PGP(22:5(4Z,7Z,10Z,13Z,16Z)/18:1(11Z)); Phosphate; Pyrophosphate; Water; cis-Vaccenoyl-CoA